De Novo Triacylglycerol Biosynthesis TG(i-20:0/i-16:0/i-16:0) (SMP0111231, PW112274)

Organism: Bos taurus
Category: Metabolic

Description
A triglyceride (TG, triacylglycerol, TAG, or triacylglyceride) is an ester derived from glycerol and three fatty acids. Triglycerides are the main constituents of body fat in humans and other animals, as well as vegetable fat. They are also present in the blood to enable the bidirectional transference of adipose fat and blood glucose from the liver, and are a major component of human skin oils (Wikipedia). De novo biosynthesis of triglycerides is also known as the phosphatidic acid pathway, and it is mainly associated with the liver and adipose tissue. All membrane-localized enzymes are coloured dark green in the image. First, dihydroxyacetone phosphate (or glycerone phosphate) from glycolysis is used by the cytosolic enzyme glycerol-3-phosphate dehydrogenase [NAD(+)] to synthesize sn-glycerol 3-phosphate. Second, the mitochondrial outer membrane enzyme glycerol-3-phosphate acyltransferase esterifies an acyl-group to the sn-1 position of sn-glycerol 3-phosphate to form 1-acyl-sn-glycerol 3-phosphate (lysophosphatidic acid or LPA). The next three steps are localized to the endoplasmic reticulum membrane. The enzyme 1-acyl-sn-glycerol-3-phosphate acyltransferase converts LPA into phosphatidic acid (1,2-diacyl-sn-glycerol 3-phosphate) by esterifying an acyl-group to the sn-2 position of the glycerol backbone. Next, magnesium-dependent phosphatidate phosphatase catalyzes the conversion of phosphatidic acid into diacylglycerol. Last, the enzyme diacylglycerol O-acyltransferase synthesizes triacylglycerol from diacylglycerol and a fatty acyl-CoA.

Reactions
1. NADH + Dihydroxyacetone phosphate + Hydrogen Ion => NAD + Glycerol 3-phosphate; catalysed by Glycerol-3-phosphate dehydrogenase [NAD(+)], cytoplasmic (GPD1)
2. Isoeicosanoyl-CoA + Glycerol 3-phosphate => Coenzyme A + LPA(i-20:0/0:0); catalysed by Dihydroxyacetone phosphate acyltransferase (GNPAT)
3. Transport: LPA(i-20:0/0:0) [Mitochondrial Outer Membrane] => LPA(i-20:0/0:0) [Endoplasmic Reticulum Membrane]
4. LPA(i-20:0/0:0) + Isohexadecanoyl-CoA => Coenzyme A + PA(i-20:0/i-16:0); catalysed by 1-acyl-sn-glycerol-3-phosphate acyltransferase alpha (AGPAT1)
5. Water + PA(i-20:0/i-16:0) => DG(i-20:0/i-16:0/0:0) + Phosphate; catalysed by Lipin 1 (LPIN1)
6. DG(i-20:0/i-16:0/0:0) + Isohexadecanoyl-CoA => Coenzyme A + TG(i-20:0/i-16:0/i-16:0); catalysed by Diacylglycerol O-acyltransferase 1 (DGAT1)

Linked pathways
Glycolysis via Dihydroxyacetone phosphate

Proteins
Glycerol-3-phosphate dehydrogenase [NAD(+)], cytoplasmic (GPD1, Q5EA88); Dihydroxyacetone phosphate acyltransferase (GNPAT, A4IF87); Lipin 1 (LPIN1, E1BPE8); Diacylglycerol O-acyltransferase 1 (DGAT1, Q8MK44); 1-acyl-sn-glycerol-3-phosphate acyltransferase alpha (AGPAT1, Q95JH2)

Metabolites
Coenzyme A; DG(i-20:0/i-16:0/0:0); Dihydroxyacetone phosphate; Glycerol 3-phosphate; Hydrogen Ion; Isoeicosanoyl-CoA; Isohexadecanoyl-CoA; LPA(i-20:0/0:0); NAD; NADH; PA(i-20:0/i-16:0); Phosphate; TG(i-20:0/i-16:0/i-16:0); Water